A KEGG organism pathway
Organism: Shigella boydii Sb227 (serotype 4) (Prokaryotes > Bacteria > Enterobacteria > Shigella)
The steps and any description are KEGG's general ones. This genome's genes are matched to them by orthology.

Reaction sequence 1 (genes listed for only part of it)
1. Tetrahydrofolate <=> 5,10-Methylenetetrahydrofolate. 5,10-Methylenetetrahydrofolate + Glycine + H2O <=> Tetrahydrofolate + L-Serine (R00945, EC 2.1.2.1). Catalysed by glycine hydroxymethyltransferase: glyA (SBO_2579).
2. 5,10-Methylenetetrahydrofolate <=> 5,10-Methenyltetrahydrofolate. 5,10-Methylenetetrahydrofolate + NADP+ <=> 5,10-Methenyltetrahydrofolate + NADPH (R01220, EC 1.5.1.5). Catalysed by methylenetetrahydrofolate dehydrogenase (NADP+) / methenyltetrahydrofolate cyclohydrolase: folD (SBO_0414).
3. 5,10-Methenyltetrahydrofolate <=> 10-Formyltetrahydrofolate. 5,10-Methenyltetrahydrofolate + H2O <=> 10-Formyltetrahydrofolate + H+ (R01655, EC 3.5.4.9). Catalysed by methylenetetrahydrofolate dehydrogenase (NADP+) / methenyltetrahydrofolate cyclohydrolase: folD.
4. 10-Formyltetrahydrofolate <=> Tetrahydrofolate. Reaction R00943. No gene is listed for this step.

Further reactions
5-Methyltetrahydrofolate <=> Tetrahydrofolate. 5-Methyltetrahydrofolate + L-Homocysteine <=> Tetrahydrofolate + L-Methionine (R00946, EC 2.1.1.13). Catalysed by 5-methyltetrahydrofolate--homocysteine methyltransferase: metH (SBO_4040).
Tetrahydrofolate <=> 5,10-Methylenetetrahydrofolate. [Protein]-S8-aminomethyldihydrolipoyllysine + Tetrahydrofolate <=> Dihydrolipoylprotein + 5,10-Methylenetetrahydrofolate + Ammonia (R04125, EC 2.1.2.10). Catalysed by glycine cleavage system T protein (aminomethyltransferase): gcvT (SBO_3087).
5,10-Methylenetetrahydrofolate <=> Dihydrofolate. dUMP + 5,10-Methylenetetrahydrofolate <=> Dihydrofolate + dTMP (R02101, EC 2.1.1.45). Catalysed by thymidylate synthase: thyA (SBO_2719).
Dihydrofolate <=> Tetrahydrofolate. Tetrahydrofolate + NAD+ <=> Dihydrofolate + NADH + H+ (R00936, EC 1.5.1.3). Catalysed by dihydrofolate reductase: folA (SBO_0037); dihydromonapterin reductase / dihydrofolate reductase: ydgB (SBO_1530).
Dihydrofolate <=> Tetrahydrofolate. Tetrahydrofolate + NADP+ <=> Dihydrofolate + NADPH + H+ (R00939, EC 1.5.1.3). Catalysed by dihydrofolate reductase: folA; dihydromonapterin reductase / dihydrofolate reductase: ydgB.
5,10-Methylenetetrahydrofolate => 5-Methyltetrahydrofolate. 5-Methyltetrahydrofolate + NAD+ <=> 5,10-Methylenetetrahydrofolate + NADH + H+ (R07168, EC 1.5.1.54). Catalysed by methylenetetrahydrofolate reductase (NADH): metF (SBO_3961).
5,10-Methenyltetrahydrofolate => Folinic acid. Folinic acid <=> 5,10-Methenyltetrahydrofolate + H2O (R02300, EC 2.1.2.10). Catalysed by glycine cleavage system T protein (aminomethyltransferase): gcvT.
Folinic acid => 5,10-Methenyltetrahydrofolate. ATP + Folinic acid + H+ <=> ADP + Orthophosphate + 5,10-Methenyltetrahydrofolate (R02301, EC 6.3.3.2). Catalysed by 5-formyltetrahydrofolate cyclo-ligase: ygfA (SBO_3081).
5,10-Methenyltetrahydrofolate => Tetrahydrofolate. 5'-Phosphoribosylglycinamide + 5,10-Methenyltetrahydrofolate + H2O <=> 5'-Phosphoribosyl-N-formylglycinamide + Tetrahydrofolate (R04326, EC 2.1.2.2). Catalysed by phosphoribosylglycinamide formyltransferase 1: purN (SBO_2521).
10-Formyltetrahydrofolate => Tetrahydrofolate. 10-Formyltetrahydrofolate + H2O <=> Formate + Tetrahydrofolate (R00944, EC 3.5.1.10). Catalysed by formyltetrahydrofolate deformylase: purU (SBO_1837).
10-Formyltetrahydrofolate => Tetrahydrofolate. L-Methionyl-tRNA + 10-Formyltetrahydrofolate <=> Tetrahydrofolate + N-Formylmethionyl-tRNA (R03940, EC 2.1.2.9). Catalysed by methionyl-tRNA formyltransferase: fmt (SBO_3281).
10-Formyltetrahydrofolate <=> Tetrahydrofolate. 10-Formyltetrahydrofolate + 5'-Phosphoribosylglycinamide <=> Tetrahydrofolate + 5'-Phosphoribosyl-N-formylglycinamide (R04325, EC 2.1.2.2). Catalysed by phosphoribosylglycinamide formyltransferase 1: purN.
10-Formyltetrahydrofolate <=> Tetrahydrofolate. 10-Formyltetrahydrofolate + 1-(5'-Phosphoribosyl)-5-amino-4-imidazolecarboxamide <=> Tetrahydrofolate + 1-(5'-Phosphoribosyl)-5-formamido-4-imidazolecarboxamide (R04560, EC 2.1.2.3). Catalysed by phosphoribosylaminoimidazolecarboxamide formyltransferase / IMP cyclohydrolase: purH (SBO_4027).
Folate => Tetrahydrofolate. Tetrahydrofolate + 2 NAD+ <=> Folate + 2 NADH + 2 H+ (R00937, EC 1.5.1.3). Catalysed by dihydrofolate reductase: folA.
Folate => Tetrahydrofolate. Tetrahydrofolate + 2 NADP+ <=> Folate + 2 NADPH + 2 H+ (R00940, EC 1.5.1.3). Catalysed by dihydrofolate reductase: folA.
Folate <=> Dihydrofolate. Dihydrofolate + NAD+ <=> Folate + NADH + H+ (R02235, EC 1.5.1.3). Catalysed by dihydrofolate reductase: folA.
Folate <=> Dihydrofolate. Dihydrofolate + NADP+ <=> Folate + NADPH + H+ (R02236, EC 1.5.1.3). Catalysed by dihydrofolate reductase: folA.

Name of this pathway: One carbon pool by folate - Shigella boydii Sb227 (serotype 4)
KEGG pathway sbo00670
Class: Metabolism > Metabolism of cofactors and vitamins

Modules complete in this genome
Tetrahydrofolate biosynthesis, GTP => THF (M00126)
Glycine cleavage system (M00621)
